chondroitin biosynthesis in an organism or community that the file does not name
Subsystem of Mergem of  translated to metanetx (mergem v1.1.0) (natJimenez/eukaryo_methods), a genome-scale metabolic model of an organism or community that the file does not name. It holds 3 reactions and 8 genes.

- UDP-N-acetyl-α-D-galactosamine + a 3-O-[β-D-GlcA-(1→3)-β-D-Gal-(1→3)-β-D-Gal-(1→4)-β-D-Xyl]-L-seryl-[protein] → a 3-O-[β-D-GalNAc-(1→4)-β-D-GlcA-(1→3)-β-D-Gal-(1→3)-β-D-Gal-(1→4)-β-D-Xyl]-L-seryl-[protein] + H+ + UDP in the cytosol. glucuronylgalactosylproteoglycan 4-beta-N-acetylgalactosaminyltransferase, encoded by gp_EGW__ZERO____FOUR____FIVE____NINE____FOUR______FOUR____SIX______ONE__ or gp_EGV__NINE____SEVEN____SEVEN____FIVE____SIX______FOUR____SIX______ONE__ or gp_EGW__ONE____ZERO____THREE____SEVEN____TWO______FOUR____SIX______ONE__.
- UDP-α-D-glucuronate + a 3-O-[β-D-GalNAc-(1→4)-β-D-GlcA-(1→3)-β-D-Gal-(1→3)-β-D-Gal-(1→4)-β-D-Xyl]-L-seryl-[protein] → a 3-O-[β-D-GlcA-(1→3)-β-D-GalNAc-(1→4)-β-D-GlcA-(1→3)-β-D-Gal-(1→3)-β-D-Gal-(1→4)-β-D-Xyl]-L-seryl-[protein] + UDP + H+ in the cytosol. N-acetylgalactosaminyl-proteoglycan 3-β-glucuronosyltransferase, encoded by gp_EGV__NINE____NINE____FOUR____TWO____TWO______FOUR____SIX______ONE__ or gp_EGV__NINE____ONE____SEVEN____SEVEN____NINE______FOUR____SIX______ONE__ or gp_EGW__ZERO____SEVEN____EIGHT____ZERO____EIGHT______FOUR____SIX______ONE__ or gp_EGV__NINE____NINE____FOUR____TWO____ONE______FOUR____SIX______ONE__ or gp_EGW__ZERO____SIX____FIVE____FIVE____EIGHT______FOUR____SIX______ONE__.
- UDP-N-acetyl-α-D-galactosamine + a 3-O-[β-D-GlcA-(1→3)-β-D-GalNAc-(1→4)-β-D-GlcA-(1→3)-β-D-Gal-(1→3)-β-D-Gal-(1→4)-β-D-Xyl]-L-seryl-[protein] → a 3-O-[β-D-GalNAc-(1→4)-β-D-GlcA-(1→3)-β-D-GalNAc-(1→4)-β-D-GlcA-(1→3)-β-D-Gal-(1→3)-β-D-Gal-(1→4)-β-D-Xyl]-L-seryl-[protein] + H+ + UDP in the cytosol. glucuronosyl-N-acetylgalactosaminyl-proteoglycan 4-β-N-acetylgalactosaminyltransferase, encoded by gp_EGV__NINE____NINE____FOUR____TWO____TWO______FOUR____SIX______ONE__ or gp_EGV__NINE____SEVEN____SEVEN____FIVE____SIX______FOUR____SIX______ONE__ or gp_EGV__NINE____ONE____SEVEN____SEVEN____NINE______FOUR____SIX______ONE__ or gp_EGW__ZERO____SEVEN____EIGHT____ZERO____EIGHT______FOUR____SIX______ONE__ or gp_EGV__NINE____NINE____FOUR____TWO____ONE______FOUR____SIX______ONE__ or gp_EGW__ZERO____FOUR____FIVE____NINE____FOUR______FOUR____SIX______ONE__ or gp_EGW__ZERO____SIX____FIVE____FIVE____EIGHT______FOUR____SIX______ONE__.

Genes: gp_EGW__ZERO____FOUR____FIVE____NINE____FOUR______FOUR____SIX______ONE__, gp_EGV__NINE____SEVEN____SEVEN____FIVE____SIX______FOUR____SIX______ONE__, gp_EGW__ONE____ZERO____THREE____SEVEN____TWO______FOUR____SIX______ONE__, gp_EGV__NINE____NINE____FOUR____TWO____TWO______FOUR____SIX______ONE__, gp_EGV__NINE____ONE____SEVEN____SEVEN____NINE______FOUR____SIX______ONE__, gp_EGW__ZERO____SEVEN____EIGHT____ZERO____EIGHT______FOUR____SIX______ONE__, gp_EGV__NINE____NINE____FOUR____TWO____ONE______FOUR____SIX______ONE__, gp_EGW__ZERO____SIX____FIVE____FIVE____EIGHT______FOUR____SIX______ONE__